ecModel_batch (SysBioChalmers/EnzymeConstrained_humanModels): Purine metabolism (part 1 of 2)
Organism: Homo sapiens
445 reactions and 96 genes.

1. (arm) (arm_HMR_3998)
   ADP + H2O => pmet_HMR_3998  (cytosol)
   Genes: ENTPD1 or CANT1 or ENTPD5 or ENTPD4 or ENTPD6

2. (No1) (HMR_3998No1)
   pmet_HMR_3998 [cytosol] + 3.5935e-06 prot_P49961 [extracellular] => AMP [cytosol] + H+ [cytosol] + Pi [cytosol]
   Genes: ENTPD1

3. (No2) (HMR_3998No2)
   pmet_HMR_3998 [cytosol] + 1.1671e-06 prot_Q8WVQ1 [extracellular] => AMP [cytosol] + H+ [cytosol] + Pi [cytosol]
   Genes: CANT1

4. (No3) (HMR_3998No3)
   pmet_HMR_3998 [cytosol] + 1.1671e-06 prot_O75356 [extracellular] => AMP [cytosol] + H+ [cytosol] + Pi [cytosol]
   Genes: ENTPD5

5. (No4) (HMR_3998No4)
   pmet_HMR_3998 [cytosol] + 1.1671e-06 prot_Q9Y227 [extracellular] => AMP [cytosol] + H+ [cytosol] + Pi [cytosol]
   Genes: ENTPD4

6. (No5) (HMR_3998No5)
   pmet_HMR_3998 [cytosol] + 1.1671e-06 prot_O75354 [extracellular] => AMP [cytosol] + H+ [cytosol] + Pi [cytosol]
   Genes: ENTPD6

7. (arm) (arm_HMR_4000)
   ATP => pmet_HMR_4000  (cytosol)
   Genes: ADCY2 or ADCY7 or ADCY3 or NPR2 or ADCY9 or ADCY1 or NPR1 or ADCY6

8. (No1) (HMR_4000No1)
   pmet_HMR_4000 [cytosol] + 8.1699e-06 prot_Q08462 [extracellular] => cAMP [cytosol] + PPi [cytosol]
   Genes: ADCY2

9. (arm) (arm_HMR_4014)
   cAMP + H2O => pmet_HMR_4014  (cytosol)
   Genes: PDE4A or PDE8A or ENSG00000112541 or PDE4D or IL18BP or PDE5A or PDE3B or PDE1C or PDE6D or PDE7B or PDE4B or PDE6G or PDE7A

10. (No1) (HMR_4014No1)
   pmet_HMR_4014 [cytosol] + 4.1459e-05 prot_P27815 [extracellular] => AMP [cytosol] + H+ [cytosol]
   Genes: PDE4A

11. (No2) (HMR_4014No2)
   pmet_HMR_4014 [cytosol] + 4.1459e-05 prot_O60658 [extracellular] => AMP [cytosol] + H+ [cytosol]
   Genes: PDE8A

12. (No3) (HMR_4014No3)
   pmet_HMR_4014 [cytosol] + 4.8991e-07 prot_Q9Y233 [extracellular] => AMP [cytosol] + H+ [cytosol]
   Genes: ENSG00000112541

13. (No4) (HMR_4014No4)
   pmet_HMR_4014 [cytosol] + 4.1459e-05 prot_Q08499 [extracellular] => AMP [cytosol] + H+ [cytosol]
   Genes: PDE4D

14. (No5) (HMR_4014No5)
   pmet_HMR_4014 [cytosol] + 4.1459e-05 prot_O95998 [extracellular] => AMP [cytosol] + H+ [cytosol]
   Genes: IL18BP

15. (No6) (HMR_4014No6)
   pmet_HMR_4014 [cytosol] + 6.3131e-08 prot_O76074 [extracellular] => AMP [cytosol] + H+ [cytosol]
   Genes: PDE5A

16. (No7) (HMR_4014No7)
   pmet_HMR_4014 [cytosol] + 4.8991e-07 prot_Q13370 [extracellular] => AMP [cytosol] + H+ [cytosol]
   Genes: PDE3B

17. (No8) (HMR_4014No8)
   pmet_HMR_4014 [cytosol] + 4.8991e-07 prot_Q14123 [extracellular] => AMP [cytosol] + H+ [cytosol]
   Genes: PDE1C

18. (No9) (HMR_4014No9)
   pmet_HMR_4014 [cytosol] + 4.1459e-05 prot_O43924 [extracellular] => AMP [cytosol] + H+ [cytosol]
   Genes: PDE6D

19. (No10) (HMR_4014No10)
   pmet_HMR_4014 [cytosol] + 4.1459e-05 prot_Q9NP56 [extracellular] => AMP [cytosol] + H+ [cytosol]
   Genes: PDE7B

20. (No11) (HMR_4014No11)
   pmet_HMR_4014 [cytosol] + 4.1459e-05 prot_Q07343 [extracellular] => AMP [cytosol] + H+ [cytosol]
   Genes: PDE4B

21. (No12) (HMR_4014No12)
   pmet_HMR_4014 [cytosol] + 6.3131e-08 prot_P18545 [extracellular] => AMP [cytosol] + H+ [cytosol]
   Genes: PDE6G

22. (No13) (HMR_4014No13)
   pmet_HMR_4014 [cytosol] + 4.1459e-05 prot_Q13946 [extracellular] => AMP [cytosol] + H+ [cytosol]
   Genes: PDE7A

23. (No2) (HMR_4000No2)
   pmet_HMR_4000 [cytosol] + 8.1699e-06 prot_P51828 [extracellular] => cAMP [cytosol] + PPi [cytosol]
   Genes: ADCY7

24. (No3) (HMR_4000No3)
   pmet_HMR_4000 [cytosol] + 8.1699e-06 prot_O60266 [extracellular] => cAMP [cytosol] + PPi [cytosol]
   Genes: ADCY3

25. (No4) (HMR_4000No4)
   pmet_HMR_4000 [cytosol] + 9.6787e-06 prot_P20594 [extracellular] => cAMP [cytosol] + PPi [cytosol]
   Genes: NPR2

26. (No5) (HMR_4000No5)
   pmet_HMR_4000 [cytosol] + 8.1699e-06 prot_O60503 [extracellular] => cAMP [cytosol] + PPi [cytosol]
   Genes: ADCY9

27. (No6) (HMR_4000No6)
   pmet_HMR_4000 [cytosol] + 8.1699e-06 prot_Q08828 [extracellular] => cAMP [cytosol] + PPi [cytosol]
   Genes: ADCY1

28. (No7) (HMR_4000No7)
   pmet_HMR_4000 [cytosol] + 9.6787e-06 prot_P16066 [extracellular] => cAMP [cytosol] + PPi [cytosol]
   Genes: NPR1

29. (No8) (HMR_4000No8)
   pmet_HMR_4000 [cytosol] + 8.1699e-06 prot_O43306 [extracellular] => cAMP [cytosol] + PPi [cytosol]
   Genes: ADCY6

30. (arm) (arm_HMR_4002)
   2 ADP => pmet_HMR_4002  (cytosol)
   Genes: AK2 or AK6 or AK1 or AK7 or AK3 or AK9 or AK4 or TAF9

31. (No1) (HMR_4002No1)
   pmet_HMR_4002 [cytosol] + 7.0952e-07 prot_P54819 [extracellular] => AMP [cytosol] + ATP [cytosol]
   Genes: AK2

32. (No2) (HMR_4002No2)
   pmet_HMR_4002 [cytosol] + 7.0952e-07 prot_Q9Y3D8 [extracellular] => AMP [cytosol] + ATP [cytosol]
   Genes: AK6

33. (No3) (HMR_4002No3)
   pmet_HMR_4002 [cytosol] + 7.0952e-07 prot_P00568 [extracellular] => AMP [cytosol] + ATP [cytosol]
   Genes: AK1

34. (No4) (HMR_4002No4)
   pmet_HMR_4002 [cytosol] + 7.0952e-07 prot_Q96M32 [extracellular] => AMP [cytosol] + ATP [cytosol]
   Genes: AK7

35. (No5) (HMR_4002No5)
   pmet_HMR_4002 [cytosol] + 2.3742e-06 prot_Q9UIJ7 [extracellular] => AMP [cytosol] + ATP [cytosol]
   Genes: AK3

36. (No6) (HMR_4002No6)
   pmet_HMR_4002 [cytosol] + 5.5556e-07 prot_Q5TCS8 [extracellular] => AMP [cytosol] + ATP [cytosol]
   Genes: AK9

37. (No7) (HMR_4002No7)
   pmet_HMR_4002 [cytosol] + 1.9841e-07 prot_P27144 [extracellular] => AMP [cytosol] + ATP [cytosol]
   Genes: AK4

38. (arm) (arm_HMR_4004)
   2 ADP => pmet_HMR_4004  (mitochondria)
   Genes: AK2 or AK6 or AK1 or AK7 or AK3 or AK9 or AK4 or TAF9

39. (No1) (HMR_4004No1)
   7.0952e-07 prot_P54819 [extracellular] + pmet_HMR_4004 [mitochondria] => AMP [mitochondria] + ATP [mitochondria]
   Genes: AK2

40. (No2) (HMR_4004No2)
   7.0952e-07 prot_Q9Y3D8 [extracellular] + pmet_HMR_4004 [mitochondria] => AMP [mitochondria] + ATP [mitochondria]
   Genes: AK6

41. (No3) (HMR_4004No3)
   7.0952e-07 prot_P00568 [extracellular] + pmet_HMR_4004 [mitochondria] => AMP [mitochondria] + ATP [mitochondria]
   Genes: AK1

42. (No4) (HMR_4004No4)
   7.0952e-07 prot_Q96M32 [extracellular] + pmet_HMR_4004 [mitochondria] => AMP [mitochondria] + ATP [mitochondria]
   Genes: AK7

43. (No5) (HMR_4004No5)
   2.3742e-06 prot_Q9UIJ7 [extracellular] + pmet_HMR_4004 [mitochondria] => AMP [mitochondria] + ATP [mitochondria]
   Genes: AK3

44. (No6) (HMR_4004No6)
   5.5556e-07 prot_Q5TCS8 [extracellular] + pmet_HMR_4004 [mitochondria] => AMP [mitochondria] + ATP [mitochondria]
   Genes: AK9

45. (No7) (HMR_4004No7)
   1.9841e-07 prot_P27144 [extracellular] + pmet_HMR_4004 [mitochondria] => AMP [mitochondria] + ATP [mitochondria]
   Genes: AK4

46. (arm) (arm_HMR_4010)
   AMP + H2O => pmet_HMR_4010  (cytosol)
   Genes: NT5C2 or NT5C3A or NT5C or NT5E or NT5C3B or RBAK or NT5M

47. (No1) (HMR_4010No1)
   pmet_HMR_4010 [cytosol] + 9.6117e-07 prot_P49902 [extracellular] => adenosine [cytosol] + Pi [cytosol]
   Genes: NT5C2

48. (arm) (arm_HMR_4012)
   adenosine + ATP => pmet_HMR_4012  (cytosol)
   Genes: ADK or DCK

49. (No1) (HMR_4012No1)
   pmet_HMR_4012 [cytosol] + 0.00055556 prot_P55263 [extracellular] => ADP [cytosol] + AMP [cytosol] + H+ [cytosol]
   Genes: ADK

50. (No2) (HMR_4012No2)
   pmet_HMR_4012 [cytosol] + 0.00069444 prot_P27707 [extracellular] => ADP [cytosol] + AMP [cytosol] + H+ [cytosol]
   Genes: DCK

51. (No1) (HMR_4481No1)
   adenosine [cytosol] + H2O [cytosol] + 1.5432e-06 prot_P00813 [extracellular] => inosine [cytosol] + NH3 [cytosol]
   Genes: ADA

52. (No1) (HMR_4574No1)
   inosine [cytosol] + Pi [cytosol] + 4.9603e-06 prot_P00491 [extracellular] => hypoxanthine [cytosol] + ribose-1-phosphate [cytosol]
   Genes: PNP

53. (arm) (arm_HMR_4709)
   2-deoxy-D-ribose-1-phosphate + hypoxanthine => pmet_HMR_4709  (cytosol)
   Genes: TYMP or PNP

54. (No1) (HMR_4709No1)
   3.3875e-05 prot_P19971 [extracellular] + pmet_HMR_4709 [cytosol] => deoxyinosine [cytosol] + Pi [cytosol]
   Genes: TYMP

55. (reversible) (arm) (arm_HMR_4709_REV)
   deoxyinosine + Pi => pmet_HMR_4709_REV  (cytosol)
   Genes: TYMP or PNP

56. (reversible) (No1) (HMR_4709_REVNo1)
   3.3875e-05 prot_P19971 [extracellular] + pmet_HMR_4709_REV [cytosol] => 2-deoxy-D-ribose-1-phosphate [cytosol] + hypoxanthine [cytosol]
   Genes: TYMP

57. (arm) (arm_HMR_4603)
   2-deoxy-D-ribose-1-phosphate + guanine => pmet_HMR_4603  (cytosol)
   Genes: TYMP or PNP

58. (No1) (HMR_4603No1)
   pmet_HMR_4603 [cytosol] + 3.3875e-05 prot_P19971 [extracellular] => deoxyguanosine [cytosol] + Pi [cytosol]
   Genes: TYMP

59. (No1) (HMR_4600No1)
   ATP [cytosol] + deoxyguanosine [cytosol] + 9.2593e-05 prot_Q16854 [extracellular] => ADP [cytosol] + dGMP [cytosol] + H+ [cytosol]
   Genes: DGUOK

60. (arm) (arm_HMR_4602)
   dGMP + H2O => pmet_HMR_4602  (cytosol)
   Genes: NT5C2 or NT5C3A or NT5C or NT5E or NT5C3B or RBAK or NT5M

61. (No1) (HMR_4602No1)
   9.6117e-07 prot_P49902 [extracellular] + pmet_HMR_4602 [cytosol] => deoxyguanosine [cytosol] + Pi [cytosol]
   Genes: NT5C2

62. (reversible) (arm) (arm_HMR_4603_REV)
   deoxyguanosine + Pi => pmet_HMR_4603_REV  (cytosol)
   Genes: TYMP or PNP

63. (reversible) (No1) (HMR_4603_REVNo1)
   3.3875e-05 prot_P19971 [extracellular] + pmet_HMR_4603_REV [cytosol] => 2-deoxy-D-ribose-1-phosphate [cytosol] + guanine [cytosol]
   Genes: TYMP

64. (arm) (arm_HMR_4695)
   2-deoxy-D-ribose-1-phosphate + adenine => pmet_HMR_4695  (cytosol)
   Genes: TYMP or PNP

65. (No1) (HMR_4695No1)
   3.3875e-05 prot_P19971 [extracellular] + pmet_HMR_4695 [cytosol] => deoxyadenosine [cytosol] + Pi [cytosol]
   Genes: TYMP

66. (No1) (HMR_4694No1)
   deoxyadenosine [cytosol] + H2O [cytosol] + 1.5432e-06 prot_P00813 [extracellular] => deoxyinosine [cytosol] + NH3 [cytosol]
   Genes: ADA

67. (reversible) (arm) (arm_HMR_4695_REV)
   deoxyadenosine + Pi => pmet_HMR_4695_REV  (cytosol)
   Genes: TYMP or PNP

68. (reversible) (No1) (HMR_4695_REVNo1)
   3.3875e-05 prot_P19971 [extracellular] + pmet_HMR_4695_REV [cytosol] => 2-deoxy-D-ribose-1-phosphate [cytosol] + adenine [cytosol]
   Genes: TYMP

69. (reversible) (No1) (HMR_4085_REVNo1)
   adenine [cytosol] + PRPP [cytosol] + 9.9206e-05 prot_P07741 [extracellular] => AMP [cytosol] + PPi [cytosol]
   Genes: APRT

70. (reversible) (No2) (HMR_4695_REVNo2)
   2.5253e-06 prot_P00491 [extracellular] + pmet_HMR_4695_REV [cytosol] => 2-deoxy-D-ribose-1-phosphate [cytosol] + adenine [cytosol]
   Genes: PNP

71. (No2) (HMR_4695No2)
   2.5253e-06 prot_P00491 [extracellular] + pmet_HMR_4695 [cytosol] => deoxyadenosine [cytosol] + Pi [cytosol]
   Genes: PNP

72. (reversible) (No1) (HMR_4452_REVNo1)
   guanine [cytosol] + PRPP [cytosol] + 1.0893e-05 prot_P00492 [extracellular] => GMP [cytosol] + PPi [cytosol]
   Genes: HPRT1

73. (arm) (arm_HMR_4419)
   GMP + H+ + NADPH => pmet_HMR_4419  (cytosol)
   Genes: GMPR2 or GMPR

74. (No1) (HMR_4419No1)
   pmet_HMR_4419 [cytosol] + 0.00028011 prot_Q9P2T1 [extracellular] => IMP [cytosol] + NADP+ [cytosol] + NH3 [cytosol]
   Genes: GMPR2

75. (arm) (arm_HMR_4040)
   H2O + IMP + NAD+ => pmet_HMR_4040  (cytosol)
   Genes: IMPDH1 or IMPDH2

76. (No1) (HMR_4040No1)
   pmet_HMR_4040 [cytosol] + 0.00023148 prot_P20839 [extracellular] => H+ [cytosol] + NADH [cytosol] + xanthosine-5-phosphate [cytosol]
   Genes: IMPDH1

77. (No1) (HMR_4046No1)
   ATP [cytosol] + glutamine [cytosol] + H2O [cytosol] + xanthosine-5-phosphate [cytosol] + 0.00064599 prot_P49915 [extracellular] => AMP [cytosol] + glutamate [cytosol] + GMP [cytosol] + 2 H+ [cytosol] + PPi [cytosol]
   Genes: GMPS

78. (arm) (arm_HMR_4449)
   GMP + H2O => pmet_HMR_4449  (cytosol)
   Genes: NT5C2 or NT5C3A or NT5C or NT5E or NT5C3B or RBAK or NT5M

79. (No1) (HMR_4449No1)
   9.6117e-07 prot_P49902 [extracellular] + pmet_HMR_4449 [cytosol] => guanosine [cytosol] + Pi [cytosol]
   Genes: NT5C2

80. (No1) (HMR_4651No1)
   guanosine [cytosol] + Pi [cytosol] + 8.9606e-06 prot_P00491 [extracellular] => guanine [cytosol] + ribose-1-phosphate [cytosol]
   Genes: PNP

81. (reversible) (No1) (HMR_4651_REVNo1)
   guanine [cytosol] + ribose-1-phosphate [cytosol] + 5.787e-06 prot_P00491 [extracellular] => guanosine [cytosol] + Pi [cytosol]
   Genes: PNP

82. (reversible) (No1) (HMR_4574_REVNo1)
   hypoxanthine [cytosol] + ribose-1-phosphate [cytosol] + 2.5253e-06 prot_P00491 [extracellular] => inosine [cytosol] + Pi [cytosol]
   Genes: PNP

83. (reversible) (No1) (HMR_4663_REVNo1)
   ribose-1-phosphate [cytosol] + xanthine [cytosol] + 2.5253e-06 prot_P00491 [extracellular] => Pi [cytosol] + xanthosine [cytosol]
   Genes: PNP

84. (No1) (HMR_4663No1)
   Pi [cytosol] + xanthosine [cytosol] + 6.9444e-05 prot_P00491 [extracellular] => ribose-1-phosphate [cytosol] + xanthine [cytosol]
   Genes: PNP

85. (No1) (HMR_4664No1)
   PRPP [cytosol] + xanthine [cytosol] + 9.5785e-05 prot_P00492 [extracellular] => PPi [cytosol] + xanthosine-5-phosphate [cytosol]
   Genes: HPRT1

86. (No1) (HMR_4453No1)
   ATP [cytosol] + NH3 [cytosol] + xanthosine-5-phosphate [cytosol] + 0.00029773 prot_P49915 [extracellular] => AMP [cytosol] + GMP [cytosol] + H+ [cytosol] + PPi [cytosol]
   Genes: GMPS

87. (No1) (HMR_4452No1)
   GMP [cytosol] + PPi [cytosol] + 4.7893e-05 prot_P00492 [extracellular] => guanine [cytosol] + PRPP [cytosol]
   Genes: HPRT1

88. (No1) (HMR_4406No1)
   glutamine [cytosol] + H2O [cytosol] + PRPP [cytosol] + 0.011223 prot_Q06203 [extracellular] => 5-phosphoribosylamine [cytosol] + glutamate [cytosol] + PPi [cytosol]
   Genes: PPAT

89. (No1) (HMR_4799No1)
   5-phosphoribosylamine [cytosol] + ATP [cytosol] + glycine [cytosol] + 3.7037e-05 prot_P22102 [extracellular] => ADP [cytosol] + GAR [cytosol] + H+ [cytosol] + Pi [cytosol]
   Genes: GART

90. (reversible) (No1) (HMR_4418_REVNo1)
   hypoxanthine [cytosol] + PRPP [cytosol] + 3.268e-05 prot_P00492 [extracellular] => IMP [cytosol] + PPi [cytosol]
   Genes: HPRT1

91. (arm) (arm_HMR_4042)
   aspartate + GTP + IMP => pmet_HMR_4042  (cytosol)
   Genes: ADSS2 or ADSS1

92. (No1) (HMR_4042No1)
   pmet_HMR_4042 [cytosol] + 5.0505e-05 prot_P30520 [extracellular] => adenylosuccinate [cytosol] + GDP [cytosol] + 2 H+ [cytosol] + Pi [cytosol]
   Genes: ADSS2

93. (reversible) (arm) (arm_HMR_4412_REV)
   adenylosuccinate => pmet_HMR_4412_REV  (cytosol)
   Genes: TNRC6B or ADSL

94. (reversible) (No1) (HMR_4412_REVNo1)
   0.00015964 prot_Q9UPQ9 [extracellular] + pmet_HMR_4412_REV [cytosol] => AMP [cytosol] + fumarate [cytosol]
   Genes: TNRC6B

95. (arm) (arm_HMR_4412)
   AMP + fumarate => pmet_HMR_4412  (cytosol)
   Genes: TNRC6B or ADSL

96. (No1) (HMR_4412No1)
   pmet_HMR_4412 [cytosol] + 9.5785e-05 prot_Q9UPQ9 [extracellular] => adenylosuccinate [cytosol]
   Genes: TNRC6B

97. (No2) (HMR_4412No2)
   pmet_HMR_4412 [cytosol] + 9.5785e-05 prot_P30566 [extracellular] => adenylosuccinate [cytosol]
   Genes: ADSL

98. (arm) (arm_HMR_4812)
   AICAR + fumarate => pmet_HMR_4812  (cytosol)
   Genes: TNRC6B or ADSL

99. (No1) (HMR_4812No1)
   9.5785e-05 prot_Q9UPQ9 [extracellular] + pmet_HMR_4812 [cytosol] => SAICAR [cytosol]
   Genes: TNRC6B

100. (reversible) (arm) (arm_HMR_4812_REV)
   SAICAR => pmet_HMR_4812_REV  (cytosol)
   Genes: TNRC6B or ADSL

101. (reversible) (No1) (HMR_4812_REVNo1)
   3.11e-06 prot_Q9UPQ9 [extracellular] + pmet_HMR_4812_REV [cytosol] => AICAR [cytosol] + fumarate [cytosol]
   Genes: TNRC6B

102. (No1) (HMR_4814No1)
   10-formyl-THF [cytosol] + AICAR [cytosol] + 3.23e-05 prot_P31939 [extracellular] => FAICAR [cytosol] + THF [cytosol]
   Genes: ATIC

103. (No1) (HMR_4038No1)
   FAICAR [cytosol] + 3.23e-05 prot_P31939 [extracellular] => H2O [cytosol] + IMP [cytosol]
   Genes: ATIC

104. (arm) (arm_HMR_4417)
   H2O + IMP => pmet_HMR_4417  (cytosol)
   Genes: NT5C2 or NT5C3A or NT5C or NT5E or NT5C3B or RBAK or NT5M

105. (No1) (HMR_4417No1)
   9.6117e-07 prot_P49902 [extracellular] + pmet_HMR_4417 [cytosol] => inosine [cytosol] + Pi [cytosol]
   Genes: NT5C2

106. (No2) (HMR_4417No2)
   9.6117e-07 prot_Q9H0P0 [extracellular] + pmet_HMR_4417 [cytosol] => inosine [cytosol] + Pi [cytosol]
   Genes: NT5C3A

107. (No3) (HMR_4417No3)
   2.8607e-07 prot_Q8TCD5 [extracellular] + pmet_HMR_4417 [cytosol] => inosine [cytosol] + Pi [cytosol]
   Genes: NT5C

108. (No4) (HMR_4417No4)
   9.6117e-07 prot_P21589 [extracellular] + pmet_HMR_4417 [cytosol] => inosine [cytosol] + Pi [cytosol]
   Genes: NT5E

109. (No5) (HMR_4417No5)
   9.6117e-07 prot_Q969T7 [extracellular] + pmet_HMR_4417 [cytosol] => inosine [cytosol] + Pi [cytosol]
   Genes: NT5C3B

110. (No6) (HMR_4417No6)
   2.8607e-07 prot_Q9NYW8 [extracellular] + pmet_HMR_4417 [cytosol] => inosine [cytosol] + Pi [cytosol]
   Genes: RBAK

111. (No7) (HMR_4417No7)
   2.8607e-07 prot_Q9NPB1 [extracellular] + pmet_HMR_4417 [cytosol] => inosine [cytosol] + Pi [cytosol]
   Genes: NT5M

112. (No1) (HMR_4418No1)
   IMP [cytosol] + PPi [cytosol] + 0.0073099 prot_P00492 [extracellular] => hypoxanthine [cytosol] + PRPP [cytosol]
   Genes: HPRT1

113. (reversible) (No1) (HMR_4038_REVNo1)
   H2O [cytosol] + IMP [cytosol] + 3.23e-05 prot_P31939 [extracellular] => FAICAR [cytosol]
   Genes: ATIC

114. (reversible) (No1) (HMR_4814_REVNo1)
   FAICAR [cytosol] + THF [cytosol] + 3.23e-05 prot_P31939 [extracellular] => 10-formyl-THF [cytosol] + AICAR [cytosol]
   Genes: ATIC

115. (reversible) (No2) (HMR_4812_REVNo2)
   3.11e-06 prot_P30566 [extracellular] + pmet_HMR_4812_REV [cytosol] => AICAR [cytosol] + fumarate [cytosol]
   Genes: ADSL

116. (No2) (HMR_4812No2)
   9.5785e-05 prot_P30566 [extracellular] + pmet_HMR_4812 [cytosol] => SAICAR [cytosol]
   Genes: ADSL

117. (reversible) (No2) (HMR_4412_REVNo2)
   0.00015964 prot_P30566 [extracellular] + pmet_HMR_4412_REV [cytosol] => AMP [cytosol] + fumarate [cytosol]
   Genes: ADSL

118. (No2) (HMR_4042No2)
   pmet_HMR_4042 [cytosol] + 5.0505e-05 prot_Q8N142 [extracellular] => adenylosuccinate [cytosol] + GDP [cytosol] + 2 H+ [cytosol] + Pi [cytosol]
   Genes: ADSS1

119. (reversible) (No1) (HMR_4020_REVNo1)
   ATP [cytosol] + GMP [cytosol] + 1.8519e-07 prot_Q16774 [extracellular] => ADP [cytosol] + GDP [cytosol]
   Genes: GUK1

120. (arm) (arm_HMR_4705)
   H2O + xanthosine-5-phosphate => pmet_HMR_4705  (cytosol)
   Genes: NT5C2 or NT5C3A or NT5C or NT5E or NT5C3B or RBAK or NT5M

121. (No1) (HMR_4705No1)
   9.6117e-07 prot_P49902 [extracellular] + pmet_HMR_4705 [cytosol] => Pi [cytosol] + xanthosine [cytosol]
   Genes: NT5C2

122. (No2) (HMR_4705No2)
   9.6117e-07 prot_Q9H0P0 [extracellular] + pmet_HMR_4705 [cytosol] => Pi [cytosol] + xanthosine [cytosol]
   Genes: NT5C3A

123. (No3) (HMR_4705No3)
   2.8607e-07 prot_Q8TCD5 [extracellular] + pmet_HMR_4705 [cytosol] => Pi [cytosol] + xanthosine [cytosol]
   Genes: NT5C

124. (No4) (HMR_4705No4)
   9.6117e-07 prot_P21589 [extracellular] + pmet_HMR_4705 [cytosol] => Pi [cytosol] + xanthosine [cytosol]
   Genes: NT5E

125. (No5) (HMR_4705No5)
   9.6117e-07 prot_Q969T7 [extracellular] + pmet_HMR_4705 [cytosol] => Pi [cytosol] + xanthosine [cytosol]
   Genes: NT5C3B

126. (No6) (HMR_4705No6)
   2.8607e-07 prot_Q9NYW8 [extracellular] + pmet_HMR_4705 [cytosol] => Pi [cytosol] + xanthosine [cytosol]
   Genes: RBAK

127. (No7) (HMR_4705No7)
   2.8607e-07 prot_Q9NPB1 [extracellular] + pmet_HMR_4705 [cytosol] => Pi [cytosol] + xanthosine [cytosol]
   Genes: NT5M

128. (No2) (HMR_4449No2)
   9.6117e-07 prot_Q9H0P0 [extracellular] + pmet_HMR_4449 [cytosol] => guanosine [cytosol] + Pi [cytosol]
   Genes: NT5C3A

129. (No3) (HMR_4449No3)
   2.8607e-07 prot_Q8TCD5 [extracellular] + pmet_HMR_4449 [cytosol] => guanosine [cytosol] + Pi [cytosol]
   Genes: NT5C

130. (No4) (HMR_4449No4)
   9.6117e-07 prot_P21589 [extracellular] + pmet_HMR_4449 [cytosol] => guanosine [cytosol] + Pi [cytosol]
   Genes: NT5E

131. (No5) (HMR_4449No5)
   9.6117e-07 prot_Q969T7 [extracellular] + pmet_HMR_4449 [cytosol] => guanosine [cytosol] + Pi [cytosol]
   Genes: NT5C3B

132. (No6) (HMR_4449No6)
   2.8607e-07 prot_Q9NYW8 [extracellular] + pmet_HMR_4449 [cytosol] => guanosine [cytosol] + Pi [cytosol]
   Genes: RBAK

133. (No7) (HMR_4449No7)
   2.8607e-07 prot_Q9NPB1 [extracellular] + pmet_HMR_4449 [cytosol] => guanosine [cytosol] + Pi [cytosol]
   Genes: NT5M

134. (No2) (HMR_4040No2)
   pmet_HMR_4040 [cytosol] + 0.00023148 prot_P12268 [extracellular] => H+ [cytosol] + NADH [cytosol] + xanthosine-5-phosphate [cytosol]
   Genes: IMPDH2

135. (No2) (HMR_4419No2)
   pmet_HMR_4419 [cytosol] + 0.00028011 prot_P36959 [extracellular] => IMP [cytosol] + NADP+ [cytosol] + NH3 [cytosol]
   Genes: GMPR

136. (reversible) (No2) (HMR_4603_REVNo2)
   2.5253e-06 prot_P00491 [extracellular] + pmet_HMR_4603_REV [cytosol] => 2-deoxy-D-ribose-1-phosphate [cytosol] + guanine [cytosol]
   Genes: PNP

137. (No2) (HMR_4602No2)
   9.6117e-07 prot_Q9H0P0 [extracellular] + pmet_HMR_4602 [cytosol] => deoxyguanosine [cytosol] + Pi [cytosol]
   Genes: NT5C3A

138. (No3) (HMR_4602No3)
   2.8607e-07 prot_Q8TCD5 [extracellular] + pmet_HMR_4602 [cytosol] => deoxyguanosine [cytosol] + Pi [cytosol]
   Genes: NT5C

139. (No4) (HMR_4602No4)
   9.6117e-07 prot_P21589 [extracellular] + pmet_HMR_4602 [cytosol] => deoxyguanosine [cytosol] + Pi [cytosol]
   Genes: NT5E

140. (No5) (HMR_4602No5)
   9.6117e-07 prot_Q969T7 [extracellular] + pmet_HMR_4602 [cytosol] => deoxyguanosine [cytosol] + Pi [cytosol]
   Genes: NT5C3B

141. (No6) (HMR_4602No6)
   2.8607e-07 prot_Q9NYW8 [extracellular] + pmet_HMR_4602 [cytosol] => deoxyguanosine [cytosol] + Pi [cytosol]
   Genes: RBAK

142. (No7) (HMR_4602No7)
   2.8607e-07 prot_Q9NPB1 [extracellular] + pmet_HMR_4602 [cytosol] => deoxyguanosine [cytosol] + Pi [cytosol]
   Genes: NT5M

143. (reversible) (No1) (HMR_5353_REVNo1)
   ATP [cytosol] + dGMP [cytosol] + 5.4466e-07 prot_Q16774 [extracellular] => ADP [cytosol] + dGDP [cytosol]
   Genes: GUK1

144. (arm) (arm_HMR_4573)
   dGDP + H+ + PEP => pmet_HMR_4573  (cytosol)
   Genes: PKM or PKLR

145. (No1) (HMR_4573No1)
   2.3501e-07 prot_P14618 [extracellular] + pmet_HMR_4573 [cytosol] => dGTP [cytosol] + pyruvate [cytosol]
   Genes: PKM

146. (arm) (arm_HMR_4570)
   ADP + dGTP => pmet_HMR_4570  (cytosol)
   Genes: NME1-NME2 or NME3 or NME4 or NME5 or NME7 or NME6 or NME1 or NME2

147. (No1) (HMR_4570No1)
   1.9841e-07 prot_Q13232 [extracellular] + pmet_HMR_4570 [cytosol] => ATP [cytosol] + dGDP [cytosol]
   Genes: NME3

148. (No1) (HMR_5353No1)
   ADP [cytosol] + dGDP [cytosol] + 2.1368e-06 prot_Q16774 [extracellular] => ATP [cytosol] + dGMP [cytosol]
   Genes: GUK1

149. (reversible) (arm) (arm_HMR_4570_REV)
   ATP + dGDP => pmet_HMR_4570_REV  (cytosol)
   Genes: NME1-NME2 or NME3 or NME4 or NME5 or NME7 or NME6 or NME1 or NME2

150. (reversible) (No1) (HMR_4570_REVNo1)
   1.0522e-06 prot_Q13232 [extracellular] + pmet_HMR_4570_REV [cytosol] => ADP [cytosol] + dGTP [cytosol]
   Genes: NME3

151. (reversible) (No2) (HMR_4570_REVNo2)
   1.0522e-06 prot_O00746 [extracellular] + pmet_HMR_4570_REV [cytosol] => ADP [cytosol] + dGTP [cytosol]
   Genes: NME4

152. (reversible) (No3) (HMR_4570_REVNo3)
   1.0522e-06 prot_P56597 [extracellular] + pmet_HMR_4570_REV [cytosol] => ADP [cytosol] + dGTP [cytosol]
   Genes: NME5

153. (reversible) (No4) (HMR_4570_REVNo4)
   1.0522e-06 prot_Q9Y5B8 [extracellular] + pmet_HMR_4570_REV [cytosol] => ADP [cytosol] + dGTP [cytosol]
   Genes: NME7

154. (reversible) (No5) (HMR_4570_REVNo5)
   1.0522e-06 prot_O75414 [extracellular] + pmet_HMR_4570_REV [cytosol] => ADP [cytosol] + dGTP [cytosol]
   Genes: NME6

155. (reversible) (No6) (HMR_4570_REVNo6)
   1.0522e-06 prot_P15531 [extracellular] + pmet_HMR_4570_REV [cytosol] => ADP [cytosol] + dGTP [cytosol]
   Genes: NME1

156. (reversible) (No7) (HMR_4570_REVNo7)
   1.0522e-06 prot_P22392 [extracellular] + pmet_HMR_4570_REV [cytosol] => ADP [cytosol] + dGTP [cytosol]
   Genes: NME2

157. (No2) (HMR_4570No2)
   1.9841e-07 prot_O00746 [extracellular] + pmet_HMR_4570 [cytosol] => ATP [cytosol] + dGDP [cytosol]
   Genes: NME4

158. (No3) (HMR_4570No3)
   1.9841e-07 prot_P56597 [extracellular] + pmet_HMR_4570 [cytosol] => ATP [cytosol] + dGDP [cytosol]
   Genes: NME5

159. (No4) (HMR_4570No4)
   1.9841e-07 prot_Q9Y5B8 [extracellular] + pmet_HMR_4570 [cytosol] => ATP [cytosol] + dGDP [cytosol]
   Genes: NME7

160. (No5) (HMR_4570No5)
   1.9841e-07 prot_O75414 [extracellular] + pmet_HMR_4570 [cytosol] => ATP [cytosol] + dGDP [cytosol]
   Genes: NME6

161. (No6) (HMR_4570No6)
   1.9841e-07 prot_P15531 [extracellular] + pmet_HMR_4570 [cytosol] => ATP [cytosol] + dGDP [cytosol]
   Genes: NME1

162. (No7) (HMR_4570No7)
   1.9841e-07 prot_P22392 [extracellular] + pmet_HMR_4570 [cytosol] => ATP [cytosol] + dGDP [cytosol]
   Genes: NME2

163. (No2) (HMR_4573No2)
   2.3501e-07 prot_P30613 [extracellular] + pmet_HMR_4573 [cytosol] => dGTP [cytosol] + pyruvate [cytosol]
   Genes: PKLR

164. (No2) (HMR_4603No2)
   5.787e-06 prot_P00491 [extracellular] + pmet_HMR_4603 [cytosol] => deoxyguanosine [cytosol] + Pi [cytosol]
   Genes: PNP

165. (reversible) (No2) (HMR_4709_REVNo2)
   0.00031211 prot_P00491 [extracellular] + pmet_HMR_4709_REV [cytosol] => 2-deoxy-D-ribose-1-phosphate [cytosol] + hypoxanthine [cytosol]
   Genes: PNP

166. (No2) (HMR_4709No2)
   2.5253e-06 prot_P00491 [extracellular] + pmet_HMR_4709 [cytosol] => deoxyinosine [cytosol] + Pi [cytosol]
   Genes: PNP

167. (No2) (HMR_4010No2)
   pmet_HMR_4010 [cytosol] + 9.6117e-07 prot_Q9H0P0 [extracellular] => adenosine [cytosol] + Pi [cytosol]
   Genes: NT5C3A

168. (No3) (HMR_4010No3)
   pmet_HMR_4010 [cytosol] + 5.5556e-06 prot_Q8TCD5 [extracellular] => adenosine [cytosol] + Pi [cytosol]
   Genes: NT5C

169. (No4) (HMR_4010No4)
   pmet_HMR_4010 [cytosol] + 9.6117e-07 prot_P21589 [extracellular] => adenosine [cytosol] + Pi [cytosol]
   Genes: NT5E

170. (No5) (HMR_4010No5)
   pmet_HMR_4010 [cytosol] + 9.6117e-07 prot_Q969T7 [extracellular] => adenosine [cytosol] + Pi [cytosol]
   Genes: NT5C3B

171. (No6) (HMR_4010No6)
   pmet_HMR_4010 [cytosol] + 9.6117e-07 prot_Q9NYW8 [extracellular] => adenosine [cytosol] + Pi [cytosol]
   Genes: RBAK

172. (No7) (HMR_4010No7)
   pmet_HMR_4010 [cytosol] + 5.5556e-06 prot_Q9NPB1 [extracellular] => adenosine [cytosol] + Pi [cytosol]
   Genes: NT5M

173. (arm) (arm_HMR_4081)
   AMP + H2O => pmet_HMR_4081  (extracellular)
   Genes: NT5C2 or NT5C3A or NT5C or NT5E or NT5C3B or RBAK or NT5M

174. (No1) (HMR_4081No1)
   9.6117e-07 prot_P49902 + pmet_HMR_4081 => adenosine + Pi  (extracellular)
   Genes: NT5C2

175. (No1) (HMR_4482No1)
   adenosine + H2O + 1.5432e-06 prot_P00813 => inosine + NH3  (extracellular)
   Genes: ADA

176. (No2) (HMR_4081No2)
   9.6117e-07 prot_Q9H0P0 + pmet_HMR_4081 => adenosine + Pi  (extracellular)
   Genes: NT5C3A

177. (No3) (HMR_4081No3)
   5.5556e-06 prot_Q8TCD5 + pmet_HMR_4081 => adenosine + Pi  (extracellular)
   Genes: NT5C

178. (No4) (HMR_4081No4)
   9.6117e-07 prot_P21589 + pmet_HMR_4081 => adenosine + Pi  (extracellular)
   Genes: NT5E

179. (No5) (HMR_4081No5)
   9.6117e-07 prot_Q969T7 + pmet_HMR_4081 => adenosine + Pi  (extracellular)
   Genes: NT5C3B

180. (No6) (HMR_4081No6)
   9.6117e-07 prot_Q9NYW8 + pmet_HMR_4081 => adenosine + Pi  (extracellular)
   Genes: RBAK

181. (No7) (HMR_4081No7)
   5.5556e-06 prot_Q9NPB1 + pmet_HMR_4081 => adenosine + Pi  (extracellular)
   Genes: NT5M

182. (arm) (arm_HMR_4082)
   AMP + H2O => pmet_HMR_4082  (mitochondria)
   Genes: NT5C2 or NT5C3A or NT5C or NT5E or NT5C3B or RBAK or NT5M

183. (No1) (HMR_4082No1)
   9.6117e-07 prot_P49902 [extracellular] + pmet_HMR_4082 [mitochondria] => adenosine [mitochondria] + Pi [mitochondria]
   Genes: NT5C2

184. (No2) (HMR_4082No2)
   9.6117e-07 prot_Q9H0P0 [extracellular] + pmet_HMR_4082 [mitochondria] => adenosine [mitochondria] + Pi [mitochondria]
   Genes: NT5C3A

185. (No3) (HMR_4082No3)
   5.5556e-06 prot_Q8TCD5 [extracellular] + pmet_HMR_4082 [mitochondria] => adenosine [mitochondria] + Pi [mitochondria]
   Genes: NT5C

186. (No4) (HMR_4082No4)
   9.6117e-07 prot_P21589 [extracellular] + pmet_HMR_4082 [mitochondria] => adenosine [mitochondria] + Pi [mitochondria]
   Genes: NT5E

187. (No5) (HMR_4082No5)
   9.6117e-07 prot_Q969T7 [extracellular] + pmet_HMR_4082 [mitochondria] => adenosine [mitochondria] + Pi [mitochondria]
   Genes: NT5C3B

188. (No6) (HMR_4082No6)
   9.6117e-07 prot_Q9NYW8 [extracellular] + pmet_HMR_4082 [mitochondria] => adenosine [mitochondria] + Pi [mitochondria]
   Genes: RBAK

189. (No7) (HMR_4082No7)
   5.5556e-06 prot_Q9NPB1 [extracellular] + pmet_HMR_4082 [mitochondria] => adenosine [mitochondria] + Pi [mitochondria]
   Genes: NT5M

190. (No1) (HMR_4020No1)
   ADP [cytosol] + GDP [cytosol] + 2.1368e-06 prot_Q16774 [extracellular] => ATP [cytosol] + GMP [cytosol]
   Genes: GUK1

191. (arm) (arm_HMR_4022)
   GTP => pmet_HMR_4022  (cytosol)
   Genes: ADCY2 or ADCY7 or ADCY3 or NPR2 or ADCY9 or ADCY1 or NPR1 or ADCY6

192. (No1) (HMR_4022No1)
   8.1699e-06 prot_Q08462 [extracellular] + pmet_HMR_4022 [cytosol] => cGMP [cytosol] + PPi [cytosol]
   Genes: ADCY2

193. (arm) (arm_HMR_4048)
   cGMP + H2O => pmet_HMR_4048  (cytosol)
   Genes: PDE4A or PDE8A or ENSG00000112541 or PDE4D or IL18BP or PDE5A or PDE3B or PDE1C or PDE6D or PDE7B or PDE4B or PDE6G or PDE7A

194. (No1) (HMR_4048No1)
   0.00023343 prot_P27815 [extracellular] + pmet_HMR_4048 [cytosol] => GMP [cytosol] + H+ [cytosol]
   Genes: PDE4A

195. (No2) (HMR_4048No2)
   0.00023343 prot_O60658 [extracellular] + pmet_HMR_4048 [cytosol] => GMP [cytosol] + H+ [cytosol]
   Genes: PDE8A

196. (No3) (HMR_4048No3)
   0.00012626 prot_Q9Y233 [extracellular] + pmet_HMR_4048 [cytosol] => GMP [cytosol] + H+ [cytosol]
   Genes: ENSG00000112541

197. (No4) (HMR_4048No4)
   0.00023343 prot_Q08499 [extracellular] + pmet_HMR_4048 [cytosol] => GMP [cytosol] + H+ [cytosol]
   Genes: PDE4D

198. (No5) (HMR_4048No5)
   0.00012626 prot_O95998 [extracellular] + pmet_HMR_4048 [cytosol] => GMP [cytosol] + H+ [cytosol]
   Genes: IL18BP

199. (No6) (HMR_4048No6)
   0.00012626 prot_O76074 [extracellular] + pmet_HMR_4048 [cytosol] => GMP [cytosol] + H+ [cytosol]
   Genes: PDE5A

200. (No7) (HMR_4048No7)
   4.1646e-07 prot_Q13370 [extracellular] + pmet_HMR_4048 [cytosol] => GMP [cytosol] + H+ [cytosol]
   Genes: PDE3B

201. (No8) (HMR_4048No8)
   4.1646e-07 prot_Q14123 [extracellular] + pmet_HMR_4048 [cytosol] => GMP [cytosol] + H+ [cytosol]
   Genes: PDE1C

202. (No9) (HMR_4048No9)
   0.00012626 prot_O43924 [extracellular] + pmet_HMR_4048 [cytosol] => GMP [cytosol] + H+ [cytosol]
   Genes: PDE6D

203. (No10) (HMR_4048No10)
   0.00023343 prot_Q9NP56 [extracellular] + pmet_HMR_4048 [cytosol] => GMP [cytosol] + H+ [cytosol]
   Genes: PDE7B

204. (No11) (HMR_4048No11)
   0.00023343 prot_Q07343 [extracellular] + pmet_HMR_4048 [cytosol] => GMP [cytosol] + H+ [cytosol]
   Genes: PDE4B

205. (No12) (HMR_4048No12)
   0.00012626 prot_P18545 [extracellular] + pmet_HMR_4048 [cytosol] => GMP [cytosol] + H+ [cytosol]
   Genes: PDE6G

206. (No13) (HMR_4048No13)
   0.00023343 prot_Q13946 [extracellular] + pmet_HMR_4048 [cytosol] => GMP [cytosol] + H+ [cytosol]
   Genes: PDE7A

207. (No2) (HMR_4022No2)
   8.1699e-06 prot_P51828 [extracellular] + pmet_HMR_4022 [cytosol] => cGMP [cytosol] + PPi [cytosol]
   Genes: ADCY7

208. (No3) (HMR_4022No3)
   8.1699e-06 prot_O60266 [extracellular] + pmet_HMR_4022 [cytosol] => cGMP [cytosol] + PPi [cytosol]
   Genes: ADCY3

209. (No4) (HMR_4022No4)
   9.6787e-06 prot_P20594 [extracellular] + pmet_HMR_4022 [cytosol] => cGMP [cytosol] + PPi [cytosol]
   Genes: NPR2

210. (No5) (HMR_4022No5)
   8.1699e-06 prot_O60503 [extracellular] + pmet_HMR_4022 [cytosol] => cGMP [cytosol] + PPi [cytosol]
   Genes: ADCY9

211. (No6) (HMR_4022No6)
   8.1699e-06 prot_Q08828 [extracellular] + pmet_HMR_4022 [cytosol] => cGMP [cytosol] + PPi [cytosol]
   Genes: ADCY1

212. (No7) (HMR_4022No7)
   9.6787e-06 prot_P16066 [extracellular] + pmet_HMR_4022 [cytosol] => cGMP [cytosol] + PPi [cytosol]
   Genes: NPR1

213. (No8) (HMR_4022No8)
   8.1699e-06 prot_O43306 [extracellular] + pmet_HMR_4022 [cytosol] => cGMP [cytosol] + PPi [cytosol]
   Genes: ADCY6

214. (No1) (HMR_4080No1)
   AMP [cytosol] + H2O [cytosol] + 3.1611e-08 prot_Q01433 [extracellular] => IMP [cytosol] + NH3 [cytosol]
   Genes: AMPD2

215. (No1) (HMR_4085No1)
   AMP [cytosol] + PPi [cytosol] + 0.02924 prot_P07741 [extracellular] => adenine [cytosol] + PRPP [cytosol]
   Genes: APRT

216. (No1) (HMR_4086No1)
   AMP + PPi + 0.02924 prot_P07741 => adenine + PRPP  (extracellular)
   Genes: APRT

217. (reversible) (No1) (HMR_4086_REVNo1)
   adenine + PRPP + 9.9206e-05 prot_P07741 => AMP + PPi  (extracellular)
   Genes: APRT

218. (arm) (arm_HMR_4134)
   GDP + H2O => pmet_HMR_4134  (extracellular)
   Genes: ENTPD1 or CANT1 or ENTPD5 or ENTPD4 or ENTPD6

219. (No1) (HMR_4134No1)
   2.6787e-06 prot_P49961 + pmet_HMR_4134 => GMP + H+ + Pi  (extracellular)
   Genes: ENTPD1

220. (arm) (arm_HMR_4450)
   GMP + H2O => pmet_HMR_4450  (extracellular)
   Genes: NT5C2 or NT5C3A or NT5C or NT5E or NT5C3B or RBAK or NT5M

221. (No1) (HMR_4450No1)
   9.6117e-07 prot_P49902 + pmet_HMR_4450 => guanosine + Pi  (extracellular)
   Genes: NT5C2

222. (No2) (HMR_4450No2)
   9.6117e-07 prot_Q9H0P0 + pmet_HMR_4450 => guanosine + Pi  (extracellular)
   Genes: NT5C3A

223. (No3) (HMR_4450No3)
   2.8607e-07 prot_Q8TCD5 + pmet_HMR_4450 => guanosine + Pi  (extracellular)
   Genes: NT5C

224. (No4) (HMR_4450No4)
   9.6117e-07 prot_P21589 + pmet_HMR_4450 => guanosine + Pi  (extracellular)
   Genes: NT5E

225. (No5) (HMR_4450No5)
   9.6117e-07 prot_Q969T7 + pmet_HMR_4450 => guanosine + Pi  (extracellular)
   Genes: NT5C3B

226. (No6) (HMR_4450No6)
   2.8607e-07 prot_Q9NYW8 + pmet_HMR_4450 => guanosine + Pi  (extracellular)
   Genes: RBAK

227. (No7) (HMR_4450No7)
   2.8607e-07 prot_Q9NPB1 + pmet_HMR_4450 => guanosine + Pi  (extracellular)
   Genes: NT5M

228. (No2) (HMR_4134No2)
   1.1671e-06 prot_Q8WVQ1 + pmet_HMR_4134 => GMP + H+ + Pi  (extracellular)
   Genes: CANT1

229. (No3) (HMR_4134No3)
   7.2527e-08 prot_O75356 + pmet_HMR_4134 => GMP + H+ + Pi  (extracellular)
   Genes: ENTPD5

230. (No4) (HMR_4134No4)
   1.1671e-06 prot_Q9Y227 + pmet_HMR_4134 => GMP + H+ + Pi  (extracellular)
   Genes: ENTPD4

231. (No5) (HMR_4134No5)
   1.1671e-06 prot_O75354 + pmet_HMR_4134 => GMP + H+ + Pi  (extracellular)
   Genes: ENTPD6

232. (No1) (HMR_4135No1)
   ADP [mitochondria] + GDP [mitochondria] + 2.1368e-06 prot_Q16774 [extracellular] => ATP [mitochondria] + GMP [mitochondria]
   Genes: GUK1

233. HMR_4451, EC 2.7.1.73
   ADP + GMP + H+ => ATP + guanosine  (mitochondria)

234. (reversible) (No1) (HMR_4135_REVNo1)
   ATP [mitochondria] + GMP [mitochondria] + 1.8519e-07 prot_Q16774 [extracellular] => ADP [mitochondria] + GDP [mitochondria]
   Genes: GUK1

235. (No1) (HMR_4168No1)
   GTP [cytosol] + H2O [cytosol] + 4.2735e-07 prot_Q9BY32 [extracellular] => GMP [cytosol] + H+ [cytosol] + PPi [cytosol]
   Genes: ITPA

236. (arm) (arm_HMR_4171)
   GDP + H+ + PEP => pmet_HMR_4171  (cytosol)
   Genes: PKM or PKLR

237. (No1) (HMR_4171No1)
   2.5253e-06 prot_P14618 [extracellular] + pmet_HMR_4171 [cytosol] => GTP [cytosol] + pyruvate [cytosol]
   Genes: PKM

238. (No2) (HMR_4171No2)
   2.5253e-06 prot_P30613 [extracellular] + pmet_HMR_4171 [cytosol] => GTP [cytosol] + pyruvate [cytosol]
   Genes: PKLR

239. (No1) (HMR_4290No1)
   H2O + ITP + 2.638e-06 prot_P49961 => H+ + IDP + Pi  (extracellular)
   Genes: ENTPD1